One subsystem of Lactobacillus casei LcA strain Actimel (Tjmoutinho/Lactobacillus), a genome-scale metabolic model of Lacticaseibacillus casei LcA: 11 reactions and 7 genes.
The model file names no subsystems; reactions are grouped by the subsystem or pathway that their identifiers have in BiGG, VMH, KEGG or MetaCyc, so a group may be only a fragment of its pathway.

reaction | equation | compartment | EC | gene rule | PMID
5-methyltetrahydrofolate:NADP+ oxidoreductase | NADP + 5-Methyltetrahydrofolate <-> NADPH + H+ + 5-10-Methylenetetrahydrofolate | cytosol | 1.5.1.20 | 1312920_._5_._peg_._685 | -
5,10-methylenetetrahydrofolate:NADP+ oxidoreductase | NADP + 5-10-Methylenetetrahydrofolate <-> NADPH + 5-10-Methenyltetrahydrofolate | cytosol | 1.5.1.5 | 1312920_._5_._peg_._1854 and 1312920_._5_._peg_._1854 | -
5,10-Methenyltetrahydrofolate 5-hydrolase(decyclizing) | H2O + 5-10-Methenyltetrahydrofolate <-> H+ + 10-Formyltetrahydrofolate | cytosol | 3.5.4.9 | 1312920_._5_._peg_._1678 or (1312920_._5_._peg_._1854 and 1312920_._5_._peg_._1854) | -
Formate:tetrahydrofolate ligase (ADP-forming) | ATP + Formate + Tetrahydrofolate <-> ADP + Phosphate + 10-Formyltetrahydrofolate | cytosol | 6.3.4.3 | 1312920_._5_._peg_._1678 | -
rxn03005 | 2 H+ + Tetrahydrofolate + N-Formyl-GAR <-> H2O + 5-10-Methenyltetrahydrofolate + GAR | cytosol | 2.1.2.2 | 1312920_._5_._peg_._1966 | -
S-Aminomethyldihydrolipoylprotein:(6S)-tetrahydrofolate aminomethyltransferase (ammonia-forming) | H2O + 5-10-Methenyltetrahydrofolate <-> H+ + 5-Formyltetrahydrofolate | cytosol | 2.1.2.10 | 1312920_._5_._peg_._1966 | -
5-Formyltetrahydrofolate:L-glutamate N-formiminotransferase | L-Glutamate + 5-Formyltetrahydrofolate <-> H+ + Tetrahydrofolate + N-Formyl-L-glutamate | cytosol | 2.1.2.5 | 1312920_._5_._peg_._1839 | -
5,6,7,8-Tetrahydrofolate:NADP+ oxidoreductase | NADP + Tetrahydrofolate <-> NADPH + H+ + Dihydrofolate | cytosol | 1.5.1.3 | 1312920_._5_._peg_._1599 | -
Dihydrofolate:NADP+ oxidoreductase | NADP + Dihydrofolate <-> NADPH + H+ + Folate | cytosol | 1.5.1.3 | 1312920_._5_._peg_._1599 | -
5-Formyltetrahydrofolate cyclo-ligase (ADP-forming) | ATP + 5-Formyltetrahydrofolate -> ADP + Phosphate + 5-10-Methenyltetrahydrofolate | cytosol | 6.3.3.2 | 1312920_._5_._peg_._807 | -
5-methyltetrahydrofolate:NAD+ oxidoreductase | NAD + 5-Methyltetrahydrofolate <-> NADH + H+ + 5-10-Methylenetetrahydrofolate | cytosol | 1.5.1.20 | 1312920_._5_._peg_._685 | -

Subsystem: One carbon pool by folate